Prokaryote_Universal (emmamglass/reconstructor): L-rhamnose degradation II
Organism: an organism or community that the file does not name
4 reactions.
The model file names no subsystems; reactions are grouped by the subsystem or pathway that their identifiers have in BiGG, VMH, KEGG or MetaCyc, so a group may be only a fragment of its pathway.

- H2O + NADP + L-Lactaldehyde <-> NADPH + 2 H+ + L-Lactate in the cytosol. NADP+ L-lactaldehyde dehydrogenase (EC 1.2.1.-), no gene assigned.
- L-Rhamnose <-> L-Rhamnofuranose in the cytosol. L-rhamnose pyranase, no gene assigned.
- NADP + L-Rhamnofuranose <-> NADPH + H+ + L-Rhamno-1,4-lactone in the cytosol. (NADP+) L-rhamnofuranose 1-dehydrogenase (EC 1.1.1.-, 1.1.1.377), no gene assigned.
- L-Rhamnofuranose + NAD(P)+ <-> H+ + L-Rhamno-1,4-lactone + NADH-P-OR-NOP in the cytosol. rxn42108_c (EC 1.1.1.378), no gene assigned.